Reactions with no subsystem in an organism or community that the file does not name (part 1 of 3)
Subsystem of Model Exported from COBRA Toolbox (emilpaulitz/PCM), a genome-scale metabolic model of an organism or community that the file does not name. It holds 676 reactions and 525 genes.

reaction | equation | compartment | EC | gene rule | PMID
usage_prot_A0A1I9LMN9 | prot_pool -> prot_A0A1I9LMN9 | chloroplast | - | At3g55870 | -
usage_prot_B5X4Z4 | prot_pool -> prot_B5X4Z4 | chloroplast | - | At4g37670 | -
usage_prot_B9DFU2 | prot_pool -> prot_B9DFU2 | chloroplast | - | At2g26170 | -
usage_prot_B9DHD3 | prot_pool -> prot_B9DHD3 | chloroplast | - | At5g10330 | -
usage_prot_F4I907 | prot_pool -> prot_F4I907 | chloroplast | - | At1g17650 | -
usage_prot_F4IPY2 | prot_pool -> prot_F4IPY2 | chloroplast | - | At2g31170 | -
usage_prot_F4JHA2 | prot_pool -> prot_F4JHA2 | chloroplast | - | At4g02260 | -
usage_prot_F4JJT9 | prot_pool -> prot_F4JJT9 | chloroplast | - | At4g33760 | -
usage_prot_F4KE63 | prot_pool -> prot_F4KE63 | chloroplast | - | At5g16715 | -
usage_prot_G00007 | prot_pool -> prot_G00007 | chloroplast | - | ATBur_0_1G44530 | -
usage_prot_G00019 | prot_pool -> prot_G00019 | chloroplast | - | ATBur_0_1G17180 | -
usage_prot_G00022 | prot_pool -> prot_G00022 | chloroplast | - | ATBur_0_1G24620 | -
usage_prot_G00025 | prot_pool -> prot_G00025 | chloroplast | - | ATBur_0_1G62230 | -
usage_prot_G00026 | prot_pool -> prot_G00026 | chloroplast | - | ATBur_0_1G33020 | -
usage_prot_G00028 | prot_pool -> prot_G00028 | chloroplast | - | ATBur_0_1G37860 | -
usage_prot_G00036 | prot_pool -> prot_G00036 | chloroplast | - | ATBur_0_1G47470 | -
usage_prot_G00039 | prot_pool -> prot_G00039 | chloroplast | - | ATBur_0_1G12070 | -
usage_prot_G00040 | prot_pool -> prot_G00040 | chloroplast | - | ATBur_0_1G27260 | -
usage_prot_G00044 | prot_pool -> prot_G00044 | chloroplast | - | ATBur_0_1G30670 | -
usage_prot_G00054 | prot_pool -> prot_G00054 | chloroplast | - | ATBur_0_1G69980 | -
usage_prot_G00056 | prot_pool -> prot_G00056 | chloroplast | - | ATBur_0_1G17300 | -
R11528: L-cysteine:sulfur-acceptor sulfurtransferase | Cysteine + [Protein]-L-cysteine + 0.780148 prot_G00056 -> L-Alanine + [Protein]-S-sulfanyl-L-cysteine | chloroplast | 2.8.1.7 | ATBur_0_1G17300 | -
R11528_REV: L-cysteine:sulfur-acceptor sulfurtransferase (reversible) | L-Alanine + [Protein]-S-sulfanyl-L-cysteine + 0.780148 prot_G00056 -> Cysteine + [Protein]-L-cysteine | chloroplast | 2.8.1.7 | ATBur_0_1G17300 | -
R04859_REV: O3-acetyl-L-serine:thiosulfate 2-amino-2-carboxyethyltransferase (reducing, L-cysteine-forming); (reversible) | Acetate + 2 H+, proton + Sulfite + Cysteine + Thioredoxin disulfide + 0.00533231 prot_P47999 -> Thiosulfate + Thioredoxin + O-Acetyl-L-serine | chloroplast | 2.5.1.47 | At2g43750 | -
R04859: O3-acetyl-L-serine:thiosulfate 2-amino-2-carboxyethyltransferase (reducing, L-cysteine-forming); | Thiosulfate + Thioredoxin + O-Acetyl-L-serine + 0.0498755 prot_P47999 -> Acetate + 2 H+, proton + Sulfite + Cysteine + Thioredoxin disulfide | chloroplast | 2.5.1.47 | At2g43750 | -
NADH_dmg_h: spontaneous NADH damaging; MNXR117736 | H2O, water + NADH + 2 H+, proton + 0.44804 prot_standard -> (6S)-6beta-Hydroxy-1,4,5,6-tetrahydronicotinamide-adenine dinucleotide | chloroplast | - | - | -
R00094_REV: glutathione:NAD+ oxidoreductase (reversible) | NADH + H+, proton + Glutathione disulfide + 0.28052 prot_G00950 -> 2 Glutathione + NAD+ | chloroplast | 1.8.1.7 | ATBur_0_3G49880 | -
R00094: glutathione:NAD+ oxidoreductase | 2 Glutathione + NAD+ + 0.261826 prot_G00950 -> NADH + H+, proton + Glutathione disulfide | chloroplast | 1.8.1.7 | ATBur_0_3G49880 | -
R00260: glutamate racemase | Glutamate + H+, proton + 0.44804 prot_standard -> D-Glutamate | chloroplast | 5.1.1.3 | - | -
R00260_REV: glutamate racemase (reversible) | D-Glutamate + 0.44804 prot_standard -> Glutamate + H+, proton | chloroplast | 5.1.1.3 | - | -
R00430_EXP_1: GTP:pyruvate 2-O-phosphotransferase | Phosphoenolpyruvate + H+, proton + Guanosine diphosphate + 0.00453322 prot_G00325 + 0.00474052 prot_G00918 -> Pyruvate + Guanosine triphosphate | chloroplast | 2.7.1.40 | ATBur_0_1G38820 and ATBur_0_3G32200 | -
R01148_REV: D-alanine:2-oxoglutarate aminotransferase (reversible) | Pyruvate + D-Glutamate + 0.0335498 prot_Q8L493 -> alpha-Ketoglutarate, 2-Oxoglutarate + H+, proton + D-Alanine | chloroplast | 2.6.1.21 | At5g57850 | -
R01148: D-alanine:2-oxoglutarate aminotransferase | alpha-Ketoglutarate, 2-Oxoglutarate + H+, proton + D-Alanine + 0.0335498 prot_Q8L493 -> Pyruvate + D-Glutamate | chloroplast | 2.6.1.21 | At5g57850 | -
R01699_EXP_1: pyruvate:[dihydrolipoyllysine-residue acetyltransferase]-lipoyllysine 2-oxidoreductase (decarboxylating, acceptor-acetylating) | Pyruvate + H+, proton + (R)-N6-lipoyl-L-lysyl-[protein] + 0.0225383 prot_G00304 -> (R)-N6-(S8-acetyldihydrolipoyl)-L-lysine residue + CO2, carbon dioxide | chloroplast | 1.2.4.1 | ATBur_0_1G10090 | -
R00134_REV: formate:NADP+ oxidoreductase (reversible) | NADPH + CO2, carbon dioxide + 0.44804 prot_standard -> NADP+ + Formate | chloroplast | 1.17.1.10 | - | -
R00134: formate:NADP+ oxidoreductase | NADP+ + Formate + 0.44804 prot_standard -> NADPH + CO2, carbon dioxide | chloroplast | 1.17.1.10 | - | -
R01699_EXP_2: pyruvate:[dihydrolipoyllysine-residue acetyltransferase]-lipoyllysine 2-oxidoreductase (decarboxylating, acceptor-acetylating) | Pyruvate + H+, proton + (R)-N6-lipoyl-L-lysyl-[protein] + 0.0210917 prot_G00183 -> (R)-N6-(S8-acetyldihydrolipoyl)-L-lysine residue + CO2, carbon dioxide | chloroplast | 1.2.4.1 | ATBur_0_1G36740 | -
R01699_EXP_3: pyruvate:[dihydrolipoyllysine-residue acetyltransferase]-lipoyllysine 2-oxidoreductase (decarboxylating, acceptor-acetylating) | Pyruvate + H+, proton + (R)-N6-lipoyl-L-lysyl-[protein] + 0.0209608 prot_G00617 -> (R)-N6-(S8-acetyldihydrolipoyl)-L-lysine residue + CO2, carbon dioxide | chloroplast | 1.2.4.1 | ATBur_0_2G33460 | -
R03050_REV: 2-Acetolactate pyruvate-lyase (carboxylating) (reversible) | Pyruvate + 2-(alpha-Hydroxyethyl)thiamine diphosphate + 1.04377 prot_G00804 -> ThPP, Thiamine pyrophosphate + 2-Acetolactate | chloroplast | 2.2.1.6 | ATBur_0_3G43990 | -
R03050: 2-Acetolactate pyruvate-lyase (carboxylating) | ThPP, Thiamine pyrophosphate + 2-Acetolactate + 1.13234 prot_G00804 -> Pyruvate + 2-(alpha-Hydroxyethyl)thiamine diphosphate | chloroplast | 2.2.1.6 | ATBur_0_3G43990 | -
R04673: (S)-2-Aceto-2-hydroxybutanoate pyruvate-lyase (carboxylating) | H+, proton + 2-Oxobutanoate + 2-(alpha-Hydroxyethyl)thiamine diphosphate + 5.09234 prot_G00804 -> ThPP, Thiamine pyrophosphate + (S)-2-Aceto-2-hydroxybutanoate | chloroplast | 2.2.1.6 | ATBur_0_3G43990 | -
R04673_REV: (S)-2-Aceto-2-hydroxybutanoate pyruvate-lyase (carboxylating) (reversible) | ThPP, Thiamine pyrophosphate + (S)-2-Aceto-2-hydroxybutanoate + 1.13234 prot_G00804 -> H+, proton + 2-Oxobutanoate + 2-(alpha-Hydroxyethyl)thiamine diphosphate | chloroplast | 2.2.1.6 | ATBur_0_3G43990 | -
R00430_EXP_2: GTP:pyruvate 2-O-phosphotransferase | Phosphoenolpyruvate + H+, proton + Guanosine diphosphate + 0.00474052 prot_G00918 + 0.00459929 prot_G01517 -> Pyruvate + Guanosine triphosphate | chloroplast | 2.7.1.40 | ATBur_0_3G32200 and ATBur_0_5G51800 | -
R00572_EXP_1: CTP:pyruvate 2-O-phosphotransferase | Phosphoenolpyruvate + H+, proton + CDP + 0.00453322 prot_G00325 + 0.00474052 prot_G00918 -> Pyruvate + Cytidine triphosphate | chloroplast | 2.7.1.40 | ATBur_0_1G38820 and ATBur_0_3G32200 | -
R00767_EXP_1: CTP:D-fructose-6-phosphate 1-phosphotransferase | H+, proton + D-Fructose 6-phosphate + Cytidine triphosphate + 0.226403 prot_G00442 -> CDP + Fructose 1,6-bisphosphate | chloroplast | 2.7.1.11 | ATBur_0_2G22030 | -
R00572_EXP_2: CTP:pyruvate 2-O-phosphotransferase | Phosphoenolpyruvate + H+, proton + CDP + 0.00474052 prot_G00918 + 0.00459929 prot_G01517 -> Pyruvate + Cytidine triphosphate | chloroplast | 2.7.1.40 | ATBur_0_3G32200 and ATBur_0_5G51800 | -
R00767_EXP_2: CTP:D-fructose-6-phosphate 1-phosphotransferase | H+, proton + D-Fructose 6-phosphate + Cytidine triphosphate + 0.226306 prot_G01406 -> CDP + Fructose 1,6-bisphosphate | chloroplast | 2.7.1.11 | ATBur_0_5G60320 | -
R00659_EXP_1: UTP:pyruvate 2-O-phosphotransferase | Uridine diphosphate + Phosphoenolpyruvate + H+, proton + 0.00453322 prot_G00325 + 0.00474052 prot_G00918 -> Pyruvate + Uridine triphosphate | chloroplast | 2.7.1.40 | ATBur_0_1G38820 and ATBur_0_3G32200 | -
R00769_EXP_1: UTP:D-fructose-6-phosphate 1-phosphotransferase | Uridine triphosphate + H+, proton + D-Fructose 6-phosphate + 0.226403 prot_G00442 -> Uridine diphosphate + Fructose 1,6-bisphosphate | chloroplast | 2.7.1.11 | ATBur_0_2G22030 | -
R00659_EXP_2: UTP:pyruvate 2-O-phosphotransferase | Uridine diphosphate + Phosphoenolpyruvate + H+, proton + 0.00474052 prot_G00918 + 0.00459929 prot_G01517 -> Pyruvate + Uridine triphosphate | chloroplast | 2.7.1.40 | ATBur_0_3G32200 and ATBur_0_5G51800 | -
R00769_EXP_2: UTP:D-fructose-6-phosphate 1-phosphotransferase | Uridine triphosphate + H+, proton + D-Fructose 6-phosphate + 0.226306 prot_G01406 -> Uridine diphosphate + Fructose 1,6-bisphosphate | chloroplast | 2.7.1.11 | ATBur_0_5G60320 | -
R00724_EXP_1: ITP:pyruvate 2-O-phosphotransferase | Phosphoenolpyruvate + 2 H+, proton + IDP + 0.00453322 prot_G00325 + 0.00474052 prot_G00918 -> Pyruvate + ITP | chloroplast | 2.7.1.40 | ATBur_0_1G38820 and ATBur_0_3G32200 | -
R00770_EXP_1: ITP:D-fructose-6-phosphate 1-phosphotransferase | ITP + D-Fructose 6-phosphate + 0.226403 prot_G00442 -> IDP + Fructose 1,6-bisphosphate | chloroplast | 2.7.1.11 | ATBur_0_2G22030 | -
R00724_EXP_2: ITP:pyruvate 2-O-phosphotransferase | Phosphoenolpyruvate + 2 H+, proton + IDP + 0.00474052 prot_G00918 + 0.00459929 prot_G01517 -> Pyruvate + ITP | chloroplast | 2.7.1.40 | ATBur_0_3G32200 and ATBur_0_5G51800 | -
R00770_EXP_2: ITP:D-fructose-6-phosphate 1-phosphotransferase | ITP + D-Fructose 6-phosphate + 0.226306 prot_G01406 -> IDP + Fructose 1,6-bisphosphate | chloroplast | 2.7.1.11 | ATBur_0_5G60320 | -
R01052: ADP:D-ribose-5-phosphate adenylyltransferase | Adenosine 5-diphosphate + 3 H+, proton + D-Ribose 5-phosphate + 0.44804 prot_standard -> Orthophosphate + ADP-ribose | chloroplast | 2.7.7.35 | - | -
R01138_EXP_1: dATP:pyruvate 2-O-phosphotransferase | Phosphoenolpyruvate + H+, proton + dADP + 0.00453322 prot_G00325 + 0.00474052 prot_G00918 -> Pyruvate + dATP | chloroplast | 2.7.1.40 | ATBur_0_1G38820 and ATBur_0_3G32200 | -
R01138_EXP_2: dATP:pyruvate 2-O-phosphotransferase | Phosphoenolpyruvate + H+, proton + dADP + 0.00474052 prot_G00918 + 0.00459929 prot_G01517 -> Pyruvate + dATP | chloroplast | 2.7.1.40 | ATBur_0_3G32200 and ATBur_0_5G51800 | -
R01375: L-glutamine:phenylpyruvate aminotransferase | Glutamine + H+, proton + Phenylpyruvate + 0.44804 prot_standard -> 2-Oxoglutaramate + Phenylalanine | chloroplast | 2.6.1.64 | - | -
R01375_REV: L-glutamine:phenylpyruvate aminotransferase (reversible) | 2-Oxoglutaramate + Phenylalanine + 0.44804 prot_standard -> Glutamine + H+, proton + Phenylpyruvate | chloroplast | 2.6.1.64 | - | -
R01655_REV: 5,10-Methenyltetrahydrofolate 5-hydrolase (decyclizing) (reversible) | H+, proton + 10-Formyltetrahydrofolate + 0.0642185 prot_G01097 -> H2O, water + 5,10-Methenyltetrahydrofolate | chloroplast | 3.5.4.9 | ATBur_0_4G10710 | -
NADPH_dmg_h: spontaneous NADPH damaging; MNXR159750 | H2O, water + NADPH + 0.44804 prot_standard -> (6S)-6beta-Hydroxy-1,4,5,6-tetrahydronicotinamide-adenine dinucleotide phosphate | chloroplast | - | - | -
R00188: adenosine-3',5'-bisphosphate 3'-phosphohydrolase | H2O, water + Adenosine 3',5'-bisphosphate + 0.44804 prot_standard -> Adenosine 5-monophosphate + Orthophosphate | chloroplast | 3.1.3.7, 3.1.3.97 | - | -
R07176: AMP,sulfite:thioredoxin-disulfide oxidoreductase (adenosine-5'-phosphosulfate-forming) | Adenosine 5-monophosphate + 2 H+, proton + Sulfite + Thioredoxin disulfide + 0.44804 prot_standard -> Adenosine 5-phosphosulfate + Thioredoxin | chloroplast | 1.8.4.10 | - | -
R12690 | Thioredoxin + [Protein]-S-sulfanyl-L-cysteine + 0.44804 prot_standard -> H+, proton + Thioredoxin disulfide + [Protein]-L-cysteine + Hydrosulfide | chloroplast | 2.8.1.2 | - | -
R01659: dimethylallyl-diphosphate:isopentenyl-diphosphate dimethylallylcistransferase | 3 H+, proton + [PR0101] Isopentenyl_diphosphate + Dimethylallyl_diphosphate + 0.44804 prot_standard -> Diphosphate, Pyrophosphate + Neryl diphosphate | chloroplast | 2.5.1.142, 2.5.1.28, 2.5.1.92 | - | -
R05611_EXP_1: rxn12008 | Diphosphate, Pyrophosphate + all-trans-Octaprenyl diphosphate + 27.7594 prot_Q5M731 -> [PR0101] Isopentenyl_diphosphate + all-trans-Heptaprenyl diphosphate | chloroplast | 2.5.1.- | At1g22940 | -
R05612_EXP_1: trans-hexaprenyltranstransferase | [PR0101] Isopentenyl_diphosphate + all-trans-Hexaprenyl diphosphate + 34.2924 prot_Q5M731 -> Diphosphate, Pyrophosphate + all-trans-Heptaprenyl diphosphate | chloroplast | 2.5.1.- | At1g22940 | -
R05611_EXP_2: rxn12008 | Diphosphate, Pyrophosphate + all-trans-Octaprenyl diphosphate + 76.9609 prot_Q8S948 -> [PR0101] Isopentenyl_diphosphate + all-trans-Heptaprenyl diphosphate | chloroplast | 2.5.1.- | At1g78510 | -
R05612_EXP_2: trans-hexaprenyltranstransferase | [PR0101] Isopentenyl_diphosphate + all-trans-Hexaprenyl diphosphate + 80.4705 prot_Q8S948 -> Diphosphate, Pyrophosphate + all-trans-Heptaprenyl diphosphate | chloroplast | 2.5.1.- | At1g78510 | -
R05611_EXP_3: rxn12008 | Diphosphate, Pyrophosphate + all-trans-Octaprenyl diphosphate + 225.295 prot_Q9ZU77 -> [PR0101] Isopentenyl_diphosphate + all-trans-Heptaprenyl diphosphate | chloroplast | 2.5.1.- | At2g18620 | -
R05612_EXP_3: trans-hexaprenyltranstransferase | [PR0101] Isopentenyl_diphosphate + all-trans-Hexaprenyl diphosphate + 236.586 prot_Q9ZU77 -> Diphosphate, Pyrophosphate + all-trans-Heptaprenyl diphosphate | chloroplast | 2.5.1.- | At2g18620 | -
R05611_EXP_4: rxn12008 | Diphosphate, Pyrophosphate + all-trans-Octaprenyl diphosphate + 27.6895 prot_Q9LRR0 -> [PR0101] Isopentenyl_diphosphate + all-trans-Heptaprenyl diphosphate | chloroplast | 2.5.1.- | At3g14510 | -
R05612_EXP_4: trans-hexaprenyltranstransferase | [PR0101] Isopentenyl_diphosphate + all-trans-Hexaprenyl diphosphate + 28.9043 prot_Q9LRR0 -> Diphosphate, Pyrophosphate + all-trans-Heptaprenyl diphosphate | chloroplast | 2.5.1.- | At3g14510 | -
R05611_EXP_5: rxn12008 | Diphosphate, Pyrophosphate + all-trans-Octaprenyl diphosphate + 583.832 prot_Q9LUE1 -> [PR0101] Isopentenyl_diphosphate + all-trans-Heptaprenyl diphosphate | chloroplast | 2.5.1.- | At3g14530 | -
R05612_EXP_5: trans-hexaprenyltranstransferase | [PR0101] Isopentenyl_diphosphate + all-trans-Hexaprenyl diphosphate + 603.511 prot_Q9LUE1 -> Diphosphate, Pyrophosphate + all-trans-Heptaprenyl diphosphate | chloroplast | 2.5.1.- | At3g14530 | -
R05611_EXP_6: rxn12008 | Diphosphate, Pyrophosphate + all-trans-Octaprenyl diphosphate + 36.6633 prot_Q9LUD9 -> [PR0101] Isopentenyl_diphosphate + all-trans-Heptaprenyl diphosphate | chloroplast | 2.5.1.- | At3g14550 | -
R05612_EXP_6: trans-hexaprenyltranstransferase | [PR0101] Isopentenyl_diphosphate + all-trans-Hexaprenyl diphosphate + 38.5495 prot_Q9LUD9 -> Diphosphate, Pyrophosphate + all-trans-Heptaprenyl diphosphate | chloroplast | 2.5.1.- | At3g14550 | -
R05611_EXP_7: rxn12008 | Diphosphate, Pyrophosphate + all-trans-Octaprenyl diphosphate + 37.3429 prot_Q9LIA0 -> [PR0101] Isopentenyl_diphosphate + all-trans-Heptaprenyl diphosphate | chloroplast | 2.5.1.- | At3g29430 | -
R05612_EXP_7: trans-hexaprenyltranstransferase | [PR0101] Isopentenyl_diphosphate + all-trans-Hexaprenyl diphosphate + 39.4941 prot_Q9LIA0 -> Diphosphate, Pyrophosphate + all-trans-Heptaprenyl diphosphate | chloroplast | 2.5.1.- | At3g29430 | -
R05611_EXP_8: rxn12008 | Diphosphate, Pyrophosphate + all-trans-Octaprenyl diphosphate + 93.9666 prot_Q9LHR4 -> [PR0101] Isopentenyl_diphosphate + all-trans-Heptaprenyl diphosphate | chloroplast | 2.5.1.- | At3g32040 | -
R05612_EXP_8: trans-hexaprenyltranstransferase | [PR0101] Isopentenyl_diphosphate + all-trans-Hexaprenyl diphosphate + 98.4127 prot_Q9LHR4 -> Diphosphate, Pyrophosphate + all-trans-Heptaprenyl diphosphate | chloroplast | 2.5.1.- | At3g32040 | -
R05611_EXP_9: rxn12008 | Diphosphate, Pyrophosphate + all-trans-Octaprenyl diphosphate + 22.3278 prot_P34802 -> [PR0101] Isopentenyl_diphosphate + all-trans-Heptaprenyl diphosphate | chloroplast | 2.5.1.- | At4g36810 | -
R05612_EXP_9: trans-hexaprenyltranstransferase | [PR0101] Isopentenyl_diphosphate + all-trans-Hexaprenyl diphosphate + 23.8807 prot_P34802 -> Diphosphate, Pyrophosphate + all-trans-Heptaprenyl diphosphate | chloroplast | 2.5.1.- | At4g36810 | -
R12638_REV: (reversible) | Diphosphate, Pyrophosphate + 2-cis,6-cis-Farnesyl diphosphate + 0.44804 prot_standard -> [PR0101] Isopentenyl_diphosphate + Neryl diphosphate | chloroplast | 2.5.1.142, 2.5.1.92 | - | -
R05613_EXP_1: PPTT | [PR0101] Isopentenyl_diphosphate + all-trans-Pentaprenyl diphosphate + 39.6107 prot_Q5M731 -> Diphosphate, Pyrophosphate + all-trans-Hexaprenyl diphosphate | chloroplast | 2.5.1.- | At1g22940 | -
R12639_REV: (reversible) | Diphosphate, Pyrophosphate + Nerylneryl diphosphate + 0.44804 prot_standard -> [PR0101] Isopentenyl_diphosphate + 2-cis,6-cis-Farnesyl diphosphate | chloroplast | 2.5.1.142 | - | -
R05613_EXP_2: PPTT | [PR0101] Isopentenyl_diphosphate + all-trans-Pentaprenyl diphosphate + 83.1799 prot_Q8S948 -> Diphosphate, Pyrophosphate + all-trans-Hexaprenyl diphosphate | chloroplast | 2.5.1.- | At1g78510 | -
R05613_EXP_3: PPTT | [PR0101] Isopentenyl_diphosphate + all-trans-Pentaprenyl diphosphate + 244.955 prot_Q9ZU77 -> Diphosphate, Pyrophosphate + all-trans-Hexaprenyl diphosphate | chloroplast | 2.5.1.- | At2g18620 | -
R05613_EXP_4: PPTT | [PR0101] Isopentenyl_diphosphate + all-trans-Pentaprenyl diphosphate + 29.8548 prot_Q9LRR0 -> Diphosphate, Pyrophosphate + all-trans-Hexaprenyl diphosphate | chloroplast | 2.5.1.- | At3g14510 | -
R05613_EXP_5: PPTT | [PR0101] Isopentenyl_diphosphate + all-trans-Pentaprenyl diphosphate + 617.385 prot_Q9LUE1 -> Diphosphate, Pyrophosphate + all-trans-Hexaprenyl diphosphate | chloroplast | 2.5.1.- | At3g14530 | -
R05613_EXP_6: PPTT | [PR0101] Isopentenyl_diphosphate + all-trans-Pentaprenyl diphosphate + 40.0223 prot_Q9LUD9 -> Diphosphate, Pyrophosphate + all-trans-Hexaprenyl diphosphate | chloroplast | 2.5.1.- | At3g14550 | -
R05613_EXP_7: PPTT | [PR0101] Isopentenyl_diphosphate + all-trans-Pentaprenyl diphosphate + 41.1821 prot_Q9LIA0 -> Diphosphate, Pyrophosphate + all-trans-Hexaprenyl diphosphate | chloroplast | 2.5.1.- | At3g29430 | -
R05613_EXP_8: PPTT | [PR0101] Isopentenyl_diphosphate + all-trans-Pentaprenyl diphosphate + 101.841 prot_Q9LHR4 -> Diphosphate, Pyrophosphate + all-trans-Hexaprenyl diphosphate | chloroplast | 2.5.1.- | At3g32040 | -
R05613_EXP_9: PPTT | [PR0101] Isopentenyl_diphosphate + all-trans-Pentaprenyl diphosphate + 24.8043 prot_P34802 -> Diphosphate, Pyrophosphate + all-trans-Hexaprenyl diphosphate | chloroplast | 2.5.1.- | At4g36810 | -
R07267_EXP_1: (E)-octaprenyl-diphosphate:isopentenyl-diphosphate octaprenyltranstransferase | [PR0101] Isopentenyl_diphosphate + all-trans-Octaprenyl diphosphate + 27.7594 prot_Q5M731 -> Diphosphate, Pyrophosphate + all-trans-Nonaprenyl diphosphate | chloroplast | 2.5.1.- | At1g22940 | -
R07267_EXP_2: (E)-octaprenyl-diphosphate:isopentenyl-diphosphate octaprenyltranstransferase | [PR0101] Isopentenyl_diphosphate + all-trans-Octaprenyl diphosphate + 76.9609 prot_Q8S948 -> Diphosphate, Pyrophosphate + all-trans-Nonaprenyl diphosphate | chloroplast | 2.5.1.- | At1g78510 | -
R07267_EXP_3: (E)-octaprenyl-diphosphate:isopentenyl-diphosphate octaprenyltranstransferase | [PR0101] Isopentenyl_diphosphate + all-trans-Octaprenyl diphosphate + 225.295 prot_Q9ZU77 -> Diphosphate, Pyrophosphate + all-trans-Nonaprenyl diphosphate | chloroplast | 2.5.1.- | At2g18620 | -
R07267_EXP_4: (E)-octaprenyl-diphosphate:isopentenyl-diphosphate octaprenyltranstransferase | [PR0101] Isopentenyl_diphosphate + all-trans-Octaprenyl diphosphate + 27.6895 prot_Q9LRR0 -> Diphosphate, Pyrophosphate + all-trans-Nonaprenyl diphosphate | chloroplast | 2.5.1.- | At3g14510 | -
R07267_EXP_5: (E)-octaprenyl-diphosphate:isopentenyl-diphosphate octaprenyltranstransferase | [PR0101] Isopentenyl_diphosphate + all-trans-Octaprenyl diphosphate + 583.832 prot_Q9LUE1 -> Diphosphate, Pyrophosphate + all-trans-Nonaprenyl diphosphate | chloroplast | 2.5.1.- | At3g14530 | -
R07267_EXP_6: (E)-octaprenyl-diphosphate:isopentenyl-diphosphate octaprenyltranstransferase | [PR0101] Isopentenyl_diphosphate + all-trans-Octaprenyl diphosphate + 36.6633 prot_Q9LUD9 -> Diphosphate, Pyrophosphate + all-trans-Nonaprenyl diphosphate | chloroplast | 2.5.1.- | At3g14550 | -
R07267_EXP_7: (E)-octaprenyl-diphosphate:isopentenyl-diphosphate octaprenyltranstransferase | [PR0101] Isopentenyl_diphosphate + all-trans-Octaprenyl diphosphate + 37.3429 prot_Q9LIA0 -> Diphosphate, Pyrophosphate + all-trans-Nonaprenyl diphosphate | chloroplast | 2.5.1.- | At3g29430 | -
R07267_EXP_8: (E)-octaprenyl-diphosphate:isopentenyl-diphosphate octaprenyltranstransferase | [PR0101] Isopentenyl_diphosphate + all-trans-Octaprenyl diphosphate + 93.9666 prot_Q9LHR4 -> Diphosphate, Pyrophosphate + all-trans-Nonaprenyl diphosphate | chloroplast | 2.5.1.- | At3g32040 | -
R07267_EXP_9: (E)-octaprenyl-diphosphate:isopentenyl-diphosphate octaprenyltranstransferase | [PR0101] Isopentenyl_diphosphate + all-trans-Octaprenyl diphosphate + 22.3278 prot_P34802 -> Diphosphate, Pyrophosphate + all-trans-Nonaprenyl diphosphate | chloroplast | 2.5.1.- | At4g36810 | -
R12638 | [PR0101] Isopentenyl_diphosphate + Neryl diphosphate + 0.44804 prot_standard -> Diphosphate, Pyrophosphate + 2-cis,6-cis-Farnesyl diphosphate | chloroplast | 2.5.1.142, 2.5.1.92 | - | -
R12639 | [PR0101] Isopentenyl_diphosphate + 2-cis,6-cis-Farnesyl diphosphate + 0.44804 prot_standard -> Diphosphate, Pyrophosphate + Nerylneryl diphosphate | chloroplast | 2.5.1.142 | - | -
hepta2octaPP_h_EXP_1: (E)-heptaprenyl-diphosphate:isopentenyl-diphosphate heptaprenyltranstransferase | [PR0101] Isopentenyl_diphosphate + all-trans-Heptaprenyl diphosphate + 36.0549 prot_Q5M731 -> Diphosphate, Pyrophosphate + all-trans-Octaprenyl diphosphate | chloroplast | - | At1g22940 | -
hepta2octaPP_h_EXP_2: (E)-heptaprenyl-diphosphate:isopentenyl-diphosphate heptaprenyltranstransferase | [PR0101] Isopentenyl_diphosphate + all-trans-Heptaprenyl diphosphate + 0.4159 prot_Q8S948 -> Diphosphate, Pyrophosphate + all-trans-Octaprenyl diphosphate | chloroplast | - | At1g78510 | -
hepta2octaPP_h_EXP_3: (E)-heptaprenyl-diphosphate:isopentenyl-diphosphate heptaprenyltranstransferase | [PR0101] Isopentenyl_diphosphate + all-trans-Heptaprenyl diphosphate + 9.44192 prot_Q9ZU77 -> Diphosphate, Pyrophosphate + all-trans-Octaprenyl diphosphate | chloroplast | - | At2g18620 | -
hepta2octaPP_h_EXP_4: (E)-heptaprenyl-diphosphate:isopentenyl-diphosphate heptaprenyltranstransferase | [PR0101] Isopentenyl_diphosphate + all-trans-Heptaprenyl diphosphate + 9.82222 prot_Q9LRR0 -> Diphosphate, Pyrophosphate + all-trans-Octaprenyl diphosphate | chloroplast | - | At3g14510 | -
hepta2octaPP_h_EXP_5: (E)-heptaprenyl-diphosphate:isopentenyl-diphosphate heptaprenyltranstransferase | [PR0101] Isopentenyl_diphosphate + all-trans-Heptaprenyl diphosphate + 9.76591 prot_Q9LUE1 -> Diphosphate, Pyrophosphate + all-trans-Octaprenyl diphosphate | chloroplast | - | At3g14530 | -
hepta2octaPP_h_EXP_6: (E)-heptaprenyl-diphosphate:isopentenyl-diphosphate heptaprenyltranstransferase | [PR0101] Isopentenyl_diphosphate + all-trans-Heptaprenyl diphosphate + 9.80909 prot_Q9LUD9 -> Diphosphate, Pyrophosphate + all-trans-Octaprenyl diphosphate | chloroplast | - | At3g14550 | -
hepta2octaPP_h_EXP_7: (E)-heptaprenyl-diphosphate:isopentenyl-diphosphate heptaprenyltranstransferase | [PR0101] Isopentenyl_diphosphate + all-trans-Heptaprenyl diphosphate + 9.72273 prot_Q9LIA0 -> Diphosphate, Pyrophosphate + all-trans-Octaprenyl diphosphate | chloroplast | - | At3g29430 | -
hepta2octaPP_h_EXP_8: (E)-heptaprenyl-diphosphate:isopentenyl-diphosphate heptaprenyltranstransferase | [PR0101] Isopentenyl_diphosphate + all-trans-Heptaprenyl diphosphate + 9.83232 prot_Q9LHR4 -> Diphosphate, Pyrophosphate + all-trans-Octaprenyl diphosphate | chloroplast | - | At3g32040 | -
hepta2octaPP_h_EXP_9: (E)-heptaprenyl-diphosphate:isopentenyl-diphosphate heptaprenyltranstransferase | [PR0101] Isopentenyl_diphosphate + all-trans-Heptaprenyl diphosphate + 10.1449 prot_P34802 -> Diphosphate, Pyrophosphate + all-trans-Octaprenyl diphosphate | chloroplast | - | At4g36810 | -
R01858_EXP_1: dGTP:pyruvate 2-O-phosphotransferase | Phosphoenolpyruvate + 2 H+, proton + dGDP + 0.00542854 prot_Q93Z53 + 0.00564667 prot_Q9LIK0 -> Pyruvate + dGTP | chloroplast | 2.7.1.40 | At1g32440 and At3g22960 | -
R01858_EXP_2: dGTP:pyruvate 2-O-phosphotransferase | Phosphoenolpyruvate + 2 H+, proton + dGDP + 0.00550718 prot_Q9FLW9 + 0.00564667 prot_Q9LIK0 -> Pyruvate + dGTP | chloroplast | 2.7.1.40 | At3g22960 and At5g52920 | -
R02016: NADPH:oxidized-thioredoxin oxidoreductase | NADPH + H+, proton + Thioredoxin disulfide + 0.14108 prot_O22229 -> NADP+ + Thioredoxin | chloroplast | 1.8.1.9 | At2g41680 | -
R03321: beta-D-Glucose 6-phosphate ketol-isomerase | 2 H+, proton + beta-D-glucose 6-phosphate + 0.00466817 prot_G01130 -> D-Fructose 6-phosphate | chloroplast | 5.3.1.9 | ATBur_0_4G31710 | -
R03321_REV: beta-D-Glucose 6-phosphate ketol-isomerase (reversible) | D-Fructose 6-phosphate + 0.0239154 prot_G01130 -> 2 H+, proton + beta-D-glucose 6-phosphate | chloroplast | 5.3.1.9 | ATBur_0_4G31710 | -
R03409_REV: guanosine 3'-diphosphate 5'-triphosphate 5'-phosphohydrolase (reversible) | Orthophosphate + H+, proton + Guanosine 3',5'-bis(diphosphate) + 0.44804 prot_standard -> H2O, water + Guanosine 3'-diphosphate 5'-triphosphate | chloroplast | 3.6.1.11, 3.6.1.40 | - | -
R00802: sucrose alpha-glucohydrolase | H2O, water + Sucrose + 0.0138969 prot_Q9FK88 -> D-Fructose + alpha-D-Glucose | chloroplast | 3.2.1.20, 3.2.1.26, 3.2.1.48 | At5g22510 | -
R08676_REV: ADP-glucose:D-fructose 2-alpha-D-glucosyltransferase (reversible) | D-Fructose + ADP-Glucose + 0.647426 prot_Q00917 -> Adenosine 5-diphosphate + H+, proton + Sucrose | chloroplast | 2.4.1.13 | At5g49190 | -
R08676: ADP-glucose:D-fructose 2-alpha-D-glucosyltransferase | Adenosine 5-diphosphate + H+, proton + Sucrose + 0.647426 prot_Q00917 -> D-Fructose + ADP-Glucose | chloroplast | 2.4.1.13 | At5g49190 | -